Model Exported from COBRA Toolbox (emilpaulitz/PCM): Lightreactions (part 40 of 45)
Organism: an organism or community that the file does not name
1506 reactions and 120 genes.

1278. photosystem II (PSII_h_EXP_7), EC 1.10.3.9
   2 H2O, water [chloroplast] + 4 H+, proton [chloroplast] + 4 Photon [chloroplast] + 2 Plastoquinone-9 [chloroplast] + 0.00586738 prot_G00210 [chloroplast] + 0.00847227 prot_G00221 [chloroplast] + 0.0043989 prot_G00256 [chloroplast] + 0.00851752 prot_G00338 [chloroplast] + 0.00354605 prot_G00504 [chloroplast] + 0.00411388 prot_G00621 [chloroplast] + 0.00334461 prot_G00713 [chloroplast] + 0.00721216 prot_G01132 [chloroplast] + 0.0106338 prot_G01526 [chloroplast] + 0.0263364 prot_G01553 [chloroplast] + 0.0118793 prot_G01573 [chloroplast] + 0.00330264 prot_G01630 [chloroplast] + 0.0170967 prot_G01661 [chloroplast] + 0.0112498 prot_G01666 [chloroplast] + 0.0033811 prot_G01706 [chloroplast] + 0.00150243 prot_P56781 [chloroplast] + 0.0025454 prot_P56782 [chloroplast] + 0.00239724 prot_P56790 [chloroplast] + 0.00163125 prot_P60129 [chloroplast] + 0.00139477 prot_P61839 [chloroplast] + 0.00161446 prot_P62095 [chloroplast] + 0.00152104 prot_P62100 [chloroplast] + 0.00138054 prot_P62109 [chloroplast] + 0.00172321 prot_P62113 [chloroplast] -> O2, oxygen [chloroplast] + 4 H+, proton [thylakoidLumen] + 2 Plastoquinol-9 [chloroplast]
   Genes: ATIshikawa_CG10200 and ATIshikawa_CG10250 and ATIshikawa_CG10790 and ATIshikawa_CG11170 and ATIshikawa_CG11340 and ATIshikawa_CG11350 and ATIshikawa_1G15610 and ATIshikawa_1G42930 and ATIshikawa_1G60460 and ATIshikawa_1G71010 and ATIshikawa_2G14360 and ATIshikawa_2G29790 and ATIshikawa_3G30240 and ATIshikawa_4G28850 and ATIshikawa_5G64990 and AtCg00070 and AtCg00080 and AtCg00220 and AtCg00300 and AtCg00550 and AtCg00560 and AtCg00570 and AtCg00690 and AtCg00700

1279. photosystem II (PSII_h_EXP_70), EC 1.10.3.9
   2 H2O, water [chloroplast] + 4 H+, proton [chloroplast] + 4 Photon [chloroplast] + 2 Plastoquinone-9 [chloroplast] + 0.00586738 prot_G00210 [chloroplast] + 0.00847227 prot_G00221 [chloroplast] + 0.0043989 prot_G00256 [chloroplast] + 0.00851752 prot_G00338 [chloroplast] + 0.00354605 prot_G00504 [chloroplast] + 0.00411388 prot_G00621 [chloroplast] + 0.00334461 prot_G00713 [chloroplast] + 0.00721216 prot_G01132 [chloroplast] + 0.0106338 prot_G01526 [chloroplast] + 0.0033811 prot_G01571 [chloroplast] + 0.0118793 prot_G01577 [chloroplast] + 0.00330264 prot_G01630 [chloroplast] + 0.0170967 prot_G01661 [chloroplast] + 0.0112498 prot_G01666 [chloroplast] + 0.0254697 prot_G01707 [chloroplast] + 0.00150243 prot_P56781 [chloroplast] + 0.0025454 prot_P56782 [chloroplast] + 0.00239724 prot_P56790 [chloroplast] + 0.00163125 prot_P60129 [chloroplast] + 0.00139477 prot_P61839 [chloroplast] + 0.00161446 prot_P62095 [chloroplast] + 0.00152104 prot_P62100 [chloroplast] + 0.00138054 prot_P62109 [chloroplast] + 0.00172321 prot_P62113 [chloroplast] -> O2, oxygen [chloroplast] + 4 H+, proton [thylakoidLumen] + 2 Plastoquinol-9 [chloroplast]
   Genes: ATIshikawa_CG10010 and ATIshikawa_CG10200 and ATIshikawa_CG10510 and ATIshikawa_CG11170 and ATIshikawa_CG11340 and ATIshikawa_CG11470 and ATIshikawa_1G15610 and ATIshikawa_1G42930 and ATIshikawa_1G60460 and ATIshikawa_1G71010 and ATIshikawa_2G14360 and ATIshikawa_2G29790 and ATIshikawa_3G30240 and ATIshikawa_4G28850 and ATIshikawa_5G64990 and AtCg00070 and AtCg00080 and AtCg00220 and AtCg00300 and AtCg00550 and AtCg00560 and AtCg00570 and AtCg00690 and AtCg00700

1280. photosystem II (PSII_h_EXP_71), EC 1.10.3.9
   2 H2O, water [chloroplast] + 4 H+, proton [chloroplast] + 4 Photon [chloroplast] + 2 Plastoquinone-9 [chloroplast] + 0.00586738 prot_G00210 [chloroplast] + 0.00847227 prot_G00221 [chloroplast] + 0.0043989 prot_G00256 [chloroplast] + 0.00851752 prot_G00338 [chloroplast] + 0.00354605 prot_G00504 [chloroplast] + 0.00411388 prot_G00621 [chloroplast] + 0.00334461 prot_G00713 [chloroplast] + 0.00721216 prot_G01132 [chloroplast] + 0.0106338 prot_G01526 [chloroplast] + 0.0033811 prot_G01624 [chloroplast] + 0.00330264 prot_G01630 [chloroplast] + 0.0254697 prot_G01643 [chloroplast] + 0.0170967 prot_G01661 [chloroplast] + 0.0112498 prot_G01666 [chloroplast] + 0.0118793 prot_G01703 [chloroplast] + 0.00150243 prot_P56781 [chloroplast] + 0.0025454 prot_P56782 [chloroplast] + 0.00239724 prot_P56790 [chloroplast] + 0.00163125 prot_P60129 [chloroplast] + 0.00139477 prot_P61839 [chloroplast] + 0.00161446 prot_P62095 [chloroplast] + 0.00152104 prot_P62100 [chloroplast] + 0.00138054 prot_P62109 [chloroplast] + 0.00172321 prot_P62113 [chloroplast] -> O2, oxygen [chloroplast] + 4 H+, proton [thylakoidLumen] + 2 Plastoquinol-9 [chloroplast]
   Genes: ATIshikawa_CG10140 and ATIshikawa_CG10200 and ATIshikawa_CG10640 and ATIshikawa_CG11170 and ATIshikawa_CG11190 and ATIshikawa_CG11340 and ATIshikawa_1G15610 and ATIshikawa_1G42930 and ATIshikawa_1G60460 and ATIshikawa_1G71010 and ATIshikawa_2G14360 and ATIshikawa_2G29790 and ATIshikawa_3G30240 and ATIshikawa_4G28850 and ATIshikawa_5G64990 and AtCg00070 and AtCg00080 and AtCg00220 and AtCg00300 and AtCg00550 and AtCg00560 and AtCg00570 and AtCg00690 and AtCg00700

1281. photosystem II (PSII_h_EXP_72), EC 1.10.3.9
   2 H2O, water [chloroplast] + 4 H+, proton [chloroplast] + 4 Photon [chloroplast] + 2 Plastoquinone-9 [chloroplast] + 0.00586738 prot_G00210 [chloroplast] + 0.00847227 prot_G00221 [chloroplast] + 0.0043989 prot_G00256 [chloroplast] + 0.00851752 prot_G00338 [chloroplast] + 0.00354605 prot_G00504 [chloroplast] + 0.00411388 prot_G00621 [chloroplast] + 0.00334461 prot_G00713 [chloroplast] + 0.00721216 prot_G01132 [chloroplast] + 0.0106338 prot_G01526 [chloroplast] + 0.00330264 prot_G01630 [chloroplast] + 0.0254697 prot_G01643 [chloroplast] + 0.0112498 prot_G01666 [chloroplast] + 0.0170967 prot_G01700 [chloroplast] + 0.0118793 prot_G01703 [chloroplast] + 0.0033811 prot_G01706 [chloroplast] + 0.00150243 prot_P56781 [chloroplast] + 0.0025454 prot_P56782 [chloroplast] + 0.00239724 prot_P56790 [chloroplast] + 0.00163125 prot_P60129 [chloroplast] + 0.00139477 prot_P61839 [chloroplast] + 0.00161446 prot_P62095 [chloroplast] + 0.00152104 prot_P62100 [chloroplast] + 0.00138054 prot_P62109 [chloroplast] + 0.00172321 prot_P62113 [chloroplast] -> O2, oxygen [chloroplast] + 4 H+, proton [thylakoidLumen] + 2 Plastoquinol-9 [chloroplast]
   Genes: ATIshikawa_CG10140 and ATIshikawa_CG10200 and ATIshikawa_CG10640 and ATIshikawa_CG11170 and ATIshikawa_CG11180 and ATIshikawa_CG11350 and ATIshikawa_1G15610 and ATIshikawa_1G42930 and ATIshikawa_1G60460 and ATIshikawa_1G71010 and ATIshikawa_2G14360 and ATIshikawa_2G29790 and ATIshikawa_3G30240 and ATIshikawa_4G28850 and ATIshikawa_5G64990 and AtCg00070 and AtCg00080 and AtCg00220 and AtCg00300 and AtCg00550 and AtCg00560 and AtCg00570 and AtCg00690 and AtCg00700

1282. photosystem II (PSII_h_EXP_73), EC 1.10.3.9
   2 H2O, water [chloroplast] + 4 H+, proton [chloroplast] + 4 Photon [chloroplast] + 2 Plastoquinone-9 [chloroplast] + 0.00586738 prot_G00210 [chloroplast] + 0.00847227 prot_G00221 [chloroplast] + 0.0043989 prot_G00256 [chloroplast] + 0.00851752 prot_G00338 [chloroplast] + 0.00354605 prot_G00504 [chloroplast] + 0.00411388 prot_G00621 [chloroplast] + 0.00334461 prot_G00713 [chloroplast] + 0.00721216 prot_G01132 [chloroplast] + 0.0106338 prot_G01526 [chloroplast] + 0.0263364 prot_G01553 [chloroplast] + 0.0033811 prot_G01624 [chloroplast] + 0.00330264 prot_G01630 [chloroplast] + 0.0112498 prot_G01666 [chloroplast] + 0.0170967 prot_G01700 [chloroplast] + 0.0118793 prot_G01703 [chloroplast] + 0.00150243 prot_P56781 [chloroplast] + 0.0025454 prot_P56782 [chloroplast] + 0.00239724 prot_P56790 [chloroplast] + 0.00163125 prot_P60129 [chloroplast] + 0.00139477 prot_P61839 [chloroplast] + 0.00161446 prot_P62095 [chloroplast] + 0.00152104 prot_P62100 [chloroplast] + 0.00138054 prot_P62109 [chloroplast] + 0.00172321 prot_P62113 [chloroplast] -> O2, oxygen [chloroplast] + 4 H+, proton [thylakoidLumen] + 2 Plastoquinol-9 [chloroplast]
   Genes: ATIshikawa_CG10140 and ATIshikawa_CG10200 and ATIshikawa_CG10790 and ATIshikawa_CG11170 and ATIshikawa_CG11180 and ATIshikawa_CG11190 and ATIshikawa_1G15610 and ATIshikawa_1G42930 and ATIshikawa_1G60460 and ATIshikawa_1G71010 and ATIshikawa_2G14360 and ATIshikawa_2G29790 and ATIshikawa_3G30240 and ATIshikawa_4G28850 and ATIshikawa_5G64990 and AtCg00070 and AtCg00080 and AtCg00220 and AtCg00300 and AtCg00550 and AtCg00560 and AtCg00570 and AtCg00690 and AtCg00700

1283. photosystem II (PSII_h_EXP_74), EC 1.10.3.9
   2 H2O, water [chloroplast] + 4 H+, proton [chloroplast] + 4 Photon [chloroplast] + 2 Plastoquinone-9 [chloroplast] + 0.00586738 prot_G00210 [chloroplast] + 0.00847227 prot_G00221 [chloroplast] + 0.0043989 prot_G00256 [chloroplast] + 0.00851752 prot_G00338 [chloroplast] + 0.00354605 prot_G00504 [chloroplast] + 0.00411388 prot_G00621 [chloroplast] + 0.00334461 prot_G00713 [chloroplast] + 0.00721216 prot_G01132 [chloroplast] + 0.0106338 prot_G01526 [chloroplast] + 0.0170967 prot_G01548 [chloroplast] + 0.0033811 prot_G01624 [chloroplast] + 0.00330264 prot_G01630 [chloroplast] + 0.0112498 prot_G01666 [chloroplast] + 0.0118793 prot_G01703 [chloroplast] + 0.0254697 prot_G01707 [chloroplast] + 0.00150243 prot_P56781 [chloroplast] + 0.0025454 prot_P56782 [chloroplast] + 0.00239724 prot_P56790 [chloroplast] + 0.00163125 prot_P60129 [chloroplast] + 0.00139477 prot_P61839 [chloroplast] + 0.00161446 prot_P62095 [chloroplast] + 0.00152104 prot_P62100 [chloroplast] + 0.00138054 prot_P62109 [chloroplast] + 0.00172321 prot_P62113 [chloroplast] -> O2, oxygen [chloroplast] + 4 H+, proton [thylakoidLumen] + 2 Plastoquinol-9 [chloroplast]
   Genes: ATIshikawa_CG10140 and ATIshikawa_CG10200 and ATIshikawa_CG10510 and ATIshikawa_CG11170 and ATIshikawa_CG11190 and ATIshikawa_CG11460 and ATIshikawa_1G15610 and ATIshikawa_1G42930 and ATIshikawa_1G60460 and ATIshikawa_1G71010 and ATIshikawa_2G14360 and ATIshikawa_2G29790 and ATIshikawa_3G30240 and ATIshikawa_4G28850 and ATIshikawa_5G64990 and AtCg00070 and AtCg00080 and AtCg00220 and AtCg00300 and AtCg00550 and AtCg00560 and AtCg00570 and AtCg00690 and AtCg00700

1284. photosystem II (PSII_h_EXP_75), EC 1.10.3.9
   2 H2O, water [chloroplast] + 4 H+, proton [chloroplast] + 4 Photon [chloroplast] + 2 Plastoquinone-9 [chloroplast] + 0.00586738 prot_G00210 [chloroplast] + 0.00847227 prot_G00221 [chloroplast] + 0.0043989 prot_G00256 [chloroplast] + 0.00851752 prot_G00338 [chloroplast] + 0.00354605 prot_G00504 [chloroplast] + 0.00411388 prot_G00621 [chloroplast] + 0.00334461 prot_G00713 [chloroplast] + 0.00721216 prot_G01132 [chloroplast] + 0.0106338 prot_G01526 [chloroplast] + 0.0033811 prot_G01571 [chloroplast] + 0.00330264 prot_G01630 [chloroplast] + 0.0112498 prot_G01666 [chloroplast] + 0.0170967 prot_G01700 [chloroplast] + 0.0118793 prot_G01703 [chloroplast] + 0.0254697 prot_G01707 [chloroplast] + 0.00150243 prot_P56781 [chloroplast] + 0.0025454 prot_P56782 [chloroplast] + 0.00239724 prot_P56790 [chloroplast] + 0.00163125 prot_P60129 [chloroplast] + 0.00139477 prot_P61839 [chloroplast] + 0.00161446 prot_P62095 [chloroplast] + 0.00152104 prot_P62100 [chloroplast] + 0.00138054 prot_P62109 [chloroplast] + 0.00172321 prot_P62113 [chloroplast] -> O2, oxygen [chloroplast] + 4 H+, proton [thylakoidLumen] + 2 Plastoquinol-9 [chloroplast]
   Genes: ATIshikawa_CG10140 and ATIshikawa_CG10200 and ATIshikawa_CG10510 and ATIshikawa_CG11170 and ATIshikawa_CG11180 and ATIshikawa_CG11470 and ATIshikawa_1G15610 and ATIshikawa_1G42930 and ATIshikawa_1G60460 and ATIshikawa_1G71010 and ATIshikawa_2G14360 and ATIshikawa_2G29790 and ATIshikawa_3G30240 and ATIshikawa_4G28850 and ATIshikawa_5G64990 and AtCg00070 and AtCg00080 and AtCg00220 and AtCg00300 and AtCg00550 and AtCg00560 and AtCg00570 and AtCg00690 and AtCg00700

1285. photosystem II (PSII_h_EXP_76), EC 1.10.3.9
   2 H2O, water [chloroplast] + 4 H+, proton [chloroplast] + 4 Photon [chloroplast] + 2 Plastoquinone-9 [chloroplast] + 0.00586738 prot_G00210 [chloroplast] + 0.00847227 prot_G00221 [chloroplast] + 0.0043989 prot_G00256 [chloroplast] + 0.00851752 prot_G00338 [chloroplast] + 0.00354605 prot_G00504 [chloroplast] + 0.00411388 prot_G00621 [chloroplast] + 0.00334461 prot_G00713 [chloroplast] + 0.00721216 prot_G01132 [chloroplast] + 0.0106338 prot_G01526 [chloroplast] + 0.0170967 prot_G01548 [chloroplast] + 0.0118793 prot_G01577 [chloroplast] + 0.0033811 prot_G01624 [chloroplast] + 0.00330264 prot_G01630 [chloroplast] + 0.0254697 prot_G01643 [chloroplast] + 0.0112498 prot_G01666 [chloroplast] + 0.00150243 prot_P56781 [chloroplast] + 0.0025454 prot_P56782 [chloroplast] + 0.00239724 prot_P56790 [chloroplast] + 0.00163125 prot_P60129 [chloroplast] + 0.00139477 prot_P61839 [chloroplast] + 0.00161446 prot_P62095 [chloroplast] + 0.00152104 prot_P62100 [chloroplast] + 0.00138054 prot_P62109 [chloroplast] + 0.00172321 prot_P62113 [chloroplast] -> O2, oxygen [chloroplast] + 4 H+, proton [thylakoidLumen] + 2 Plastoquinol-9 [chloroplast]
   Genes: ATIshikawa_CG10010 and ATIshikawa_CG10200 and ATIshikawa_CG10640 and ATIshikawa_CG11170 and ATIshikawa_CG11190 and ATIshikawa_CG11460 and ATIshikawa_1G15610 and ATIshikawa_1G42930 and ATIshikawa_1G60460 and ATIshikawa_1G71010 and ATIshikawa_2G14360 and ATIshikawa_2G29790 and ATIshikawa_3G30240 and ATIshikawa_4G28850 and ATIshikawa_5G64990 and AtCg00070 and AtCg00080 and AtCg00220 and AtCg00300 and AtCg00550 and AtCg00560 and AtCg00570 and AtCg00690 and AtCg00700

1286. photosystem II (PSII_h_EXP_77), EC 1.10.3.9
   2 H2O, water [chloroplast] + 4 H+, proton [chloroplast] + 4 Photon [chloroplast] + 2 Plastoquinone-9 [chloroplast] + 0.00586738 prot_G00210 [chloroplast] + 0.00847227 prot_G00221 [chloroplast] + 0.0043989 prot_G00256 [chloroplast] + 0.00851752 prot_G00338 [chloroplast] + 0.00354605 prot_G00504 [chloroplast] + 0.00411388 prot_G00621 [chloroplast] + 0.00334461 prot_G00713 [chloroplast] + 0.00721216 prot_G01132 [chloroplast] + 0.0106338 prot_G01526 [chloroplast] + 0.0033811 prot_G01571 [chloroplast] + 0.0118793 prot_G01577 [chloroplast] + 0.00330264 prot_G01630 [chloroplast] + 0.0254697 prot_G01643 [chloroplast] + 0.0112498 prot_G01666 [chloroplast] + 0.0170967 prot_G01700 [chloroplast] + 0.00150243 prot_P56781 [chloroplast] + 0.0025454 prot_P56782 [chloroplast] + 0.00239724 prot_P56790 [chloroplast] + 0.00163125 prot_P60129 [chloroplast] + 0.00139477 prot_P61839 [chloroplast] + 0.00161446 prot_P62095 [chloroplast] + 0.00152104 prot_P62100 [chloroplast] + 0.00138054 prot_P62109 [chloroplast] + 0.00172321 prot_P62113 [chloroplast] -> O2, oxygen [chloroplast] + 4 H+, proton [thylakoidLumen] + 2 Plastoquinol-9 [chloroplast]
   Genes: ATIshikawa_CG10010 and ATIshikawa_CG10200 and ATIshikawa_CG10640 and ATIshikawa_CG11170 and ATIshikawa_CG11180 and ATIshikawa_CG11470 and ATIshikawa_1G15610 and ATIshikawa_1G42930 and ATIshikawa_1G60460 and ATIshikawa_1G71010 and ATIshikawa_2G14360 and ATIshikawa_2G29790 and ATIshikawa_3G30240 and ATIshikawa_4G28850 and ATIshikawa_5G64990 and AtCg00070 and AtCg00080 and AtCg00220 and AtCg00300 and AtCg00550 and AtCg00560 and AtCg00570 and AtCg00690 and AtCg00700

1287. photosystem II (PSII_h_EXP_78), EC 1.10.3.9
   2 H2O, water [chloroplast] + 4 H+, proton [chloroplast] + 4 Photon [chloroplast] + 2 Plastoquinone-9 [chloroplast] + 0.00586738 prot_G00210 [chloroplast] + 0.00847227 prot_G00221 [chloroplast] + 0.0043989 prot_G00256 [chloroplast] + 0.00851752 prot_G00338 [chloroplast] + 0.00354605 prot_G00504 [chloroplast] + 0.00411388 prot_G00621 [chloroplast] + 0.00334461 prot_G00713 [chloroplast] + 0.00721216 prot_G01132 [chloroplast] + 0.0106338 prot_G01526 [chloroplast] + 0.0118793 prot_G01573 [chloroplast] + 0.0033811 prot_G01624 [chloroplast] + 0.00330264 prot_G01630 [chloroplast] + 0.0170967 prot_G01661 [chloroplast] + 0.0112498 prot_G01666 [chloroplast] + 0.0254697 prot_G01707 [chloroplast] + 0.00150243 prot_P56781 [chloroplast] + 0.0025454 prot_P56782 [chloroplast] + 0.00239724 prot_P56790 [chloroplast] + 0.00163125 prot_P60129 [chloroplast] + 0.00139477 prot_P61839 [chloroplast] + 0.00161446 prot_P62095 [chloroplast] + 0.00152104 prot_P62100 [chloroplast] + 0.00138054 prot_P62109 [chloroplast] + 0.00172321 prot_P62113 [chloroplast] -> O2, oxygen [chloroplast] + 4 H+, proton [thylakoidLumen] + 2 Plastoquinol-9 [chloroplast]
   Genes: ATIshikawa_CG10200 and ATIshikawa_CG10250 and ATIshikawa_CG10510 and ATIshikawa_CG11170 and ATIshikawa_CG11190 and ATIshikawa_CG11340 and ATIshikawa_1G15610 and ATIshikawa_1G42930 and ATIshikawa_1G60460 and ATIshikawa_1G71010 and ATIshikawa_2G14360 and ATIshikawa_2G29790 and ATIshikawa_3G30240 and ATIshikawa_4G28850 and ATIshikawa_5G64990 and AtCg00070 and AtCg00080 and AtCg00220 and AtCg00300 and AtCg00550 and AtCg00560 and AtCg00570 and AtCg00690 and AtCg00700

1288. photosystem II (PSII_h_EXP_79), EC 1.10.3.9
   2 H2O, water [chloroplast] + 4 H+, proton [chloroplast] + 4 Photon [chloroplast] + 2 Plastoquinone-9 [chloroplast] + 0.00586738 prot_G00210 [chloroplast] + 0.00847227 prot_G00221 [chloroplast] + 0.0043989 prot_G00256 [chloroplast] + 0.00851752 prot_G00338 [chloroplast] + 0.00354605 prot_G00504 [chloroplast] + 0.00411388 prot_G00621 [chloroplast] + 0.00334461 prot_G00713 [chloroplast] + 0.00721216 prot_G01132 [chloroplast] + 0.0106338 prot_G01526 [chloroplast] + 0.0118793 prot_G01573 [chloroplast] + 0.00330264 prot_G01630 [chloroplast] + 0.0112498 prot_G01666 [chloroplast] + 0.0170967 prot_G01700 [chloroplast] + 0.0033811 prot_G01706 [chloroplast] + 0.0254697 prot_G01707 [chloroplast] + 0.00150243 prot_P56781 [chloroplast] + 0.0025454 prot_P56782 [chloroplast] + 0.00239724 prot_P56790 [chloroplast] + 0.00163125 prot_P60129 [chloroplast] + 0.00139477 prot_P61839 [chloroplast] + 0.00161446 prot_P62095 [chloroplast] + 0.00152104 prot_P62100 [chloroplast] + 0.00138054 prot_P62109 [chloroplast] + 0.00172321 prot_P62113 [chloroplast] -> O2, oxygen [chloroplast] + 4 H+, proton [thylakoidLumen] + 2 Plastoquinol-9 [chloroplast]
   Genes: ATIshikawa_CG10200 and ATIshikawa_CG10250 and ATIshikawa_CG10510 and ATIshikawa_CG11170 and ATIshikawa_CG11180 and ATIshikawa_CG11350 and ATIshikawa_1G15610 and ATIshikawa_1G42930 and ATIshikawa_1G60460 and ATIshikawa_1G71010 and ATIshikawa_2G14360 and ATIshikawa_2G29790 and ATIshikawa_3G30240 and ATIshikawa_4G28850 and ATIshikawa_5G64990 and AtCg00070 and AtCg00080 and AtCg00220 and AtCg00300 and AtCg00550 and AtCg00560 and AtCg00570 and AtCg00690 and AtCg00700

1289. photosystem II (PSII_h_EXP_8), EC 1.10.3.9
   2 H2O, water [chloroplast] + 4 H+, proton [chloroplast] + 4 Photon [chloroplast] + 2 Plastoquinone-9 [chloroplast] + 0.00586738 prot_G00210 [chloroplast] + 0.00847227 prot_G00221 [chloroplast] + 0.0043989 prot_G00256 [chloroplast] + 0.00851752 prot_G00338 [chloroplast] + 0.00354605 prot_G00504 [chloroplast] + 0.00411388 prot_G00621 [chloroplast] + 0.00334461 prot_G00713 [chloroplast] + 0.00721216 prot_G01132 [chloroplast] + 0.0106338 prot_G01526 [chloroplast] + 0.0170967 prot_G01548 [chloroplast] + 0.0263364 prot_G01553 [chloroplast] + 0.0033811 prot_G01571 [chloroplast] + 0.0118793 prot_G01577 [chloroplast] + 0.00330264 prot_G01630 [chloroplast] + 0.0112498 prot_G01666 [chloroplast] + 0.00150243 prot_P56781 [chloroplast] + 0.0025454 prot_P56782 [chloroplast] + 0.00239724 prot_P56790 [chloroplast] + 0.00163125 prot_P60129 [chloroplast] + 0.00139477 prot_P61839 [chloroplast] + 0.00161446 prot_P62095 [chloroplast] + 0.00152104 prot_P62100 [chloroplast] + 0.00138054 prot_P62109 [chloroplast] + 0.00172321 prot_P62113 [chloroplast] -> O2, oxygen [chloroplast] + 4 H+, proton [thylakoidLumen] + 2 Plastoquinol-9 [chloroplast]
   Genes: ATIshikawa_CG10010 and ATIshikawa_CG10200 and ATIshikawa_CG10790 and ATIshikawa_CG11170 and ATIshikawa_CG11460 and ATIshikawa_CG11470 and ATIshikawa_1G15610 and ATIshikawa_1G42930 and ATIshikawa_1G60460 and ATIshikawa_1G71010 and ATIshikawa_2G14360 and ATIshikawa_2G29790 and ATIshikawa_3G30240 and ATIshikawa_4G28850 and ATIshikawa_5G64990 and AtCg00070 and AtCg00080 and AtCg00220 and AtCg00300 and AtCg00550 and AtCg00560 and AtCg00570 and AtCg00690 and AtCg00700

1290. photosystem II (PSII_h_EXP_80), EC 1.10.3.9
   2 H2O, water [chloroplast] + 4 H+, proton [chloroplast] + 4 Photon [chloroplast] + 2 Plastoquinone-9 [chloroplast] + 0.00586738 prot_G00210 [chloroplast] + 0.00847227 prot_G00221 [chloroplast] + 0.0043989 prot_G00256 [chloroplast] + 0.00851752 prot_G00338 [chloroplast] + 0.00354605 prot_G00504 [chloroplast] + 0.00411388 prot_G00621 [chloroplast] + 0.00334461 prot_G00713 [chloroplast] + 0.00721216 prot_G01132 [chloroplast] + 0.0106338 prot_G01526 [chloroplast] + 0.0170967 prot_G01548 [chloroplast] + 0.0033811 prot_G01571 [chloroplast] + 0.0109669 prot_G01615 [chloroplast] + 0.00330264 prot_G01630 [chloroplast] + 0.0112498 prot_G01666 [chloroplast] + 0.0118793 prot_G01703 [chloroplast] + 0.00150243 prot_P56781 [chloroplast] + 0.0025454 prot_P56782 [chloroplast] + 0.00239724 prot_P56790 [chloroplast] + 0.00163125 prot_P60129 [chloroplast] + 0.00139477 prot_P61839 [chloroplast] + 0.00161446 prot_P62095 [chloroplast] + 0.00152104 prot_P62100 [chloroplast] + 0.00138054 prot_P62109 [chloroplast] + 0.00172321 prot_P62113 [chloroplast] -> O2, oxygen [chloroplast] + 4 H+, proton [thylakoidLumen] + 2 Plastoquinol-9 [chloroplast]
   Genes: ATIshikawa_CG10140 and ATIshikawa_CG10200 and ATIshikawa_CG10210 and ATIshikawa_CG11170 and ATIshikawa_CG11460 and ATIshikawa_CG11470 and ATIshikawa_1G15610 and ATIshikawa_1G42930 and ATIshikawa_1G60460 and ATIshikawa_1G71010 and ATIshikawa_2G14360 and ATIshikawa_2G29790 and ATIshikawa_3G30240 and ATIshikawa_4G28850 and ATIshikawa_5G64990 and AtCg00070 and AtCg00080 and AtCg00220 and AtCg00300 and AtCg00550 and AtCg00560 and AtCg00570 and AtCg00690 and AtCg00700

1291. photosystem II (PSII_h_EXP_81), EC 1.10.3.9
   2 H2O, water [chloroplast] + 4 H+, proton [chloroplast] + 4 Photon [chloroplast] + 2 Plastoquinone-9 [chloroplast] + 0.00586738 prot_G00210 [chloroplast] + 0.00847227 prot_G00221 [chloroplast] + 0.0043989 prot_G00256 [chloroplast] + 0.00851752 prot_G00338 [chloroplast] + 0.00354605 prot_G00504 [chloroplast] + 0.00411388 prot_G00621 [chloroplast] + 0.00334461 prot_G00713 [chloroplast] + 0.00721216 prot_G01132 [chloroplast] + 0.0106338 prot_G01526 [chloroplast] + 0.0170967 prot_G01548 [chloroplast] + 0.0118793 prot_G01573 [chloroplast] + 0.0109669 prot_G01615 [chloroplast] + 0.00330264 prot_G01630 [chloroplast] + 0.0112498 prot_G01666 [chloroplast] + 0.0033811 prot_G01706 [chloroplast] + 0.00150243 prot_P56781 [chloroplast] + 0.0025454 prot_P56782 [chloroplast] + 0.00239724 prot_P56790 [chloroplast] + 0.00163125 prot_P60129 [chloroplast] + 0.00139477 prot_P61839 [chloroplast] + 0.00161446 prot_P62095 [chloroplast] + 0.00152104 prot_P62100 [chloroplast] + 0.00138054 prot_P62109 [chloroplast] + 0.00172321 prot_P62113 [chloroplast] -> O2, oxygen [chloroplast] + 4 H+, proton [thylakoidLumen] + 2 Plastoquinol-9 [chloroplast]
   Genes: ATIshikawa_CG10200 and ATIshikawa_CG10210 and ATIshikawa_CG10250 and ATIshikawa_CG11170 and ATIshikawa_CG11350 and ATIshikawa_CG11460 and ATIshikawa_1G15610 and ATIshikawa_1G42930 and ATIshikawa_1G60460 and ATIshikawa_1G71010 and ATIshikawa_2G14360 and ATIshikawa_2G29790 and ATIshikawa_3G30240 and ATIshikawa_4G28850 and ATIshikawa_5G64990 and AtCg00070 and AtCg00080 and AtCg00220 and AtCg00300 and AtCg00550 and AtCg00560 and AtCg00570 and AtCg00690 and AtCg00700

1292. photosystem II (PSII_h_EXP_82), EC 1.10.3.9
   2 H2O, water [chloroplast] + 4 H+, proton [chloroplast] + 4 Photon [chloroplast] + 2 Plastoquinone-9 [chloroplast] + 0.00586738 prot_G00210 [chloroplast] + 0.00847227 prot_G00221 [chloroplast] + 0.0043989 prot_G00256 [chloroplast] + 0.00851752 prot_G00338 [chloroplast] + 0.00354605 prot_G00504 [chloroplast] + 0.00411388 prot_G00621 [chloroplast] + 0.00334461 prot_G00713 [chloroplast] + 0.00721216 prot_G01132 [chloroplast] + 0.0106338 prot_G01526 [chloroplast] + 0.0033811 prot_G01571 [chloroplast] + 0.0118793 prot_G01573 [chloroplast] + 0.0109669 prot_G01615 [chloroplast] + 0.00330264 prot_G01630 [chloroplast] + 0.0170967 prot_G01661 [chloroplast] + 0.0112498 prot_G01666 [chloroplast] + 0.00150243 prot_P56781 [chloroplast] + 0.0025454 prot_P56782 [chloroplast] + 0.00239724 prot_P56790 [chloroplast] + 0.00163125 prot_P60129 [chloroplast] + 0.00139477 prot_P61839 [chloroplast] + 0.00161446 prot_P62095 [chloroplast] + 0.00152104 prot_P62100 [chloroplast] + 0.00138054 prot_P62109 [chloroplast] + 0.00172321 prot_P62113 [chloroplast] -> O2, oxygen [chloroplast] + 4 H+, proton [thylakoidLumen] + 2 Plastoquinol-9 [chloroplast]
   Genes: ATIshikawa_CG10200 and ATIshikawa_CG10210 and ATIshikawa_CG10250 and ATIshikawa_CG11170 and ATIshikawa_CG11340 and ATIshikawa_CG11470 and ATIshikawa_1G15610 and ATIshikawa_1G42930 and ATIshikawa_1G60460 and ATIshikawa_1G71010 and ATIshikawa_2G14360 and ATIshikawa_2G29790 and ATIshikawa_3G30240 and ATIshikawa_4G28850 and ATIshikawa_5G64990 and AtCg00070 and AtCg00080 and AtCg00220 and AtCg00300 and AtCg00550 and AtCg00560 and AtCg00570 and AtCg00690 and AtCg00700

1293. photosystem II (PSII_h_EXP_83), EC 1.10.3.9
   2 H2O, water [chloroplast] + 4 H+, proton [chloroplast] + 4 Photon [chloroplast] + 2 Plastoquinone-9 [chloroplast] + 0.00586738 prot_G00210 [chloroplast] + 0.00847227 prot_G00221 [chloroplast] + 0.0043989 prot_G00256 [chloroplast] + 0.00851752 prot_G00338 [chloroplast] + 0.00354605 prot_G00504 [chloroplast] + 0.00411388 prot_G00621 [chloroplast] + 0.00334461 prot_G00713 [chloroplast] + 0.00721216 prot_G01132 [chloroplast] + 0.0106338 prot_G01526 [chloroplast] + 0.00330264 prot_G01630 [chloroplast] + 0.0254391 prot_G01638 [chloroplast] + 0.0170967 prot_G01661 [chloroplast] + 0.0112498 prot_G01666 [chloroplast] + 0.0118793 prot_G01703 [chloroplast] + 0.0033811 prot_G01706 [chloroplast] + 0.00150243 prot_P56781 [chloroplast] + 0.0025454 prot_P56782 [chloroplast] + 0.00239724 prot_P56790 [chloroplast] + 0.00163125 prot_P60129 [chloroplast] + 0.00139477 prot_P61839 [chloroplast] + 0.00161446 prot_P62095 [chloroplast] + 0.00152104 prot_P62100 [chloroplast] + 0.00138054 prot_P62109 [chloroplast] + 0.00172321 prot_P62113 [chloroplast] -> O2, oxygen [chloroplast] + 4 H+, proton [thylakoidLumen] + 2 Plastoquinol-9 [chloroplast]
   Genes: ATIshikawa_CG10140 and ATIshikawa_CG10200 and ATIshikawa_CG10440 and ATIshikawa_CG11170 and ATIshikawa_CG11340 and ATIshikawa_CG11350 and ATIshikawa_1G15610 and ATIshikawa_1G42930 and ATIshikawa_1G60460 and ATIshikawa_1G71010 and ATIshikawa_2G14360 and ATIshikawa_2G29790 and ATIshikawa_3G30240 and ATIshikawa_4G28850 and ATIshikawa_5G64990 and AtCg00070 and AtCg00080 and AtCg00220 and AtCg00300 and AtCg00550 and AtCg00560 and AtCg00570 and AtCg00690 and AtCg00700

1294. photosystem II (PSII_h_EXP_84), EC 1.10.3.9
   2 H2O, water [chloroplast] + 4 H+, proton [chloroplast] + 4 Photon [chloroplast] + 2 Plastoquinone-9 [chloroplast] + 0.00586738 prot_G00210 [chloroplast] + 0.00847227 prot_G00221 [chloroplast] + 0.0043989 prot_G00256 [chloroplast] + 0.00851752 prot_G00338 [chloroplast] + 0.00354605 prot_G00504 [chloroplast] + 0.00411388 prot_G00621 [chloroplast] + 0.00334461 prot_G00713 [chloroplast] + 0.00721216 prot_G01132 [chloroplast] + 0.0106338 prot_G01526 [chloroplast] + 0.0118793 prot_G01573 [chloroplast] + 0.0033811 prot_G01624 [chloroplast] + 0.00330264 prot_G01630 [chloroplast] + 0.0254697 prot_G01643 [chloroplast] + 0.0112498 prot_G01666 [chloroplast] + 0.0170967 prot_G01700 [chloroplast] + 0.00150243 prot_P56781 [chloroplast] + 0.0025454 prot_P56782 [chloroplast] + 0.00239724 prot_P56790 [chloroplast] + 0.00163125 prot_P60129 [chloroplast] + 0.00139477 prot_P61839 [chloroplast] + 0.00161446 prot_P62095 [chloroplast] + 0.00152104 prot_P62100 [chloroplast] + 0.00138054 prot_P62109 [chloroplast] + 0.00172321 prot_P62113 [chloroplast] -> O2, oxygen [chloroplast] + 4 H+, proton [thylakoidLumen] + 2 Plastoquinol-9 [chloroplast]
   Genes: ATIshikawa_CG10200 and ATIshikawa_CG10250 and ATIshikawa_CG10640 and ATIshikawa_CG11170 and ATIshikawa_CG11180 and ATIshikawa_CG11190 and ATIshikawa_1G15610 and ATIshikawa_1G42930 and ATIshikawa_1G60460 and ATIshikawa_1G71010 and ATIshikawa_2G14360 and ATIshikawa_2G29790 and ATIshikawa_3G30240 and ATIshikawa_4G28850 and ATIshikawa_5G64990 and AtCg00070 and AtCg00080 and AtCg00220 and AtCg00300 and AtCg00550 and AtCg00560 and AtCg00570 and AtCg00690 and AtCg00700

1295. photosystem II (PSII_h_EXP_85), EC 1.10.3.9
   2 H2O, water [chloroplast] + 4 H+, proton [chloroplast] + 4 Photon [chloroplast] + 2 Plastoquinone-9 [chloroplast] + 0.00586738 prot_G00210 [chloroplast] + 0.00847227 prot_G00221 [chloroplast] + 0.0043989 prot_G00256 [chloroplast] + 0.00851752 prot_G00338 [chloroplast] + 0.00354605 prot_G00504 [chloroplast] + 0.00411388 prot_G00621 [chloroplast] + 0.00334461 prot_G00713 [chloroplast] + 0.00721216 prot_G01132 [chloroplast] + 0.0106338 prot_G01526 [chloroplast] + 0.0170967 prot_G01548 [chloroplast] + 0.0118793 prot_G01577 [chloroplast] + 0.00330264 prot_G01630 [chloroplast] + 0.0254391 prot_G01638 [chloroplast] + 0.0112498 prot_G01666 [chloroplast] + 0.0033811 prot_G01706 [chloroplast] + 0.00150243 prot_P56781 [chloroplast] + 0.0025454 prot_P56782 [chloroplast] + 0.00239724 prot_P56790 [chloroplast] + 0.00163125 prot_P60129 [chloroplast] + 0.00139477 prot_P61839 [chloroplast] + 0.00161446 prot_P62095 [chloroplast] + 0.00152104 prot_P62100 [chloroplast] + 0.00138054 prot_P62109 [chloroplast] + 0.00172321 prot_P62113 [chloroplast] -> O2, oxygen [chloroplast] + 4 H+, proton [thylakoidLumen] + 2 Plastoquinol-9 [chloroplast]
   Genes: ATIshikawa_CG10010 and ATIshikawa_CG10200 and ATIshikawa_CG10440 and ATIshikawa_CG11170 and ATIshikawa_CG11350 and ATIshikawa_CG11460 and ATIshikawa_1G15610 and ATIshikawa_1G42930 and ATIshikawa_1G60460 and ATIshikawa_1G71010 and ATIshikawa_2G14360 and ATIshikawa_2G29790 and ATIshikawa_3G30240 and ATIshikawa_4G28850 and ATIshikawa_5G64990 and AtCg00070 and AtCg00080 and AtCg00220 and AtCg00300 and AtCg00550 and AtCg00560 and AtCg00570 and AtCg00690 and AtCg00700

1296. photosystem II (PSII_h_EXP_86), EC 1.10.3.9
   2 H2O, water [chloroplast] + 4 H+, proton [chloroplast] + 4 Photon [chloroplast] + 2 Plastoquinone-9 [chloroplast] + 0.00586738 prot_G00210 [chloroplast] + 0.00847227 prot_G00221 [chloroplast] + 0.0043989 prot_G00256 [chloroplast] + 0.00851752 prot_G00338 [chloroplast] + 0.00354605 prot_G00504 [chloroplast] + 0.00411388 prot_G00621 [chloroplast] + 0.00334461 prot_G00713 [chloroplast] + 0.00721216 prot_G01132 [chloroplast] + 0.0106338 prot_G01526 [chloroplast] + 0.0033811 prot_G01571 [chloroplast] + 0.0118793 prot_G01577 [chloroplast] + 0.00330264 prot_G01630 [chloroplast] + 0.0254391 prot_G01638 [chloroplast] + 0.0170967 prot_G01661 [chloroplast] + 0.0112498 prot_G01666 [chloroplast] + 0.00150243 prot_P56781 [chloroplast] + 0.0025454 prot_P56782 [chloroplast] + 0.00239724 prot_P56790 [chloroplast] + 0.00163125 prot_P60129 [chloroplast] + 0.00139477 prot_P61839 [chloroplast] + 0.00161446 prot_P62095 [chloroplast] + 0.00152104 prot_P62100 [chloroplast] + 0.00138054 prot_P62109 [chloroplast] + 0.00172321 prot_P62113 [chloroplast] -> O2, oxygen [chloroplast] + 4 H+, proton [thylakoidLumen] + 2 Plastoquinol-9 [chloroplast]
   Genes: ATIshikawa_CG10010 and ATIshikawa_CG10200 and ATIshikawa_CG10440 and ATIshikawa_CG11170 and ATIshikawa_CG11340 and ATIshikawa_CG11470 and ATIshikawa_1G15610 and ATIshikawa_1G42930 and ATIshikawa_1G60460 and ATIshikawa_1G71010 and ATIshikawa_2G14360 and ATIshikawa_2G29790 and ATIshikawa_3G30240 and ATIshikawa_4G28850 and ATIshikawa_5G64990 and AtCg00070 and AtCg00080 and AtCg00220 and AtCg00300 and AtCg00550 and AtCg00560 and AtCg00570 and AtCg00690 and AtCg00700

1297. photosystem II (PSII_h_EXP_87), EC 1.10.3.9
   2 H2O, water [chloroplast] + 4 H+, proton [chloroplast] + 4 Photon [chloroplast] + 2 Plastoquinone-9 [chloroplast] + 0.00586738 prot_G00210 [chloroplast] + 0.00847227 prot_G00221 [chloroplast] + 0.0043989 prot_G00256 [chloroplast] + 0.00851752 prot_G00338 [chloroplast] + 0.00354605 prot_G00504 [chloroplast] + 0.00411388 prot_G00621 [chloroplast] + 0.00334461 prot_G00713 [chloroplast] + 0.00721216 prot_G01132 [chloroplast] + 0.0106338 prot_G01526 [chloroplast] + 0.0170967 prot_G01548 [chloroplast] + 0.0254697 prot_G01602 [chloroplast] + 0.00330264 prot_G01630 [chloroplast] + 0.0112498 prot_G01666 [chloroplast] + 0.0118793 prot_G01703 [chloroplast] + 0.0033811 prot_G01706 [chloroplast] + 0.00150243 prot_P56781 [chloroplast] + 0.0025454 prot_P56782 [chloroplast] + 0.00239724 prot_P56790 [chloroplast] + 0.00163125 prot_P60129 [chloroplast] + 0.00139477 prot_P61839 [chloroplast] + 0.00161446 prot_P62095 [chloroplast] + 0.00152104 prot_P62100 [chloroplast] + 0.00138054 prot_P62109 [chloroplast] + 0.00172321 prot_P62113 [chloroplast] -> O2, oxygen [chloroplast] + 4 H+, proton [thylakoidLumen] + 2 Plastoquinol-9 [chloroplast]
   Genes: ATIshikawa_CG10140 and ATIshikawa_CG10200 and ATIshikawa_CG10300 and ATIshikawa_CG11170 and ATIshikawa_CG11350 and ATIshikawa_CG11460 and ATIshikawa_1G15610 and ATIshikawa_1G42930 and ATIshikawa_1G60460 and ATIshikawa_1G71010 and ATIshikawa_2G14360 and ATIshikawa_2G29790 and ATIshikawa_3G30240 and ATIshikawa_4G28850 and ATIshikawa_5G64990 and AtCg00070 and AtCg00080 and AtCg00220 and AtCg00300 and AtCg00550 and AtCg00560 and AtCg00570 and AtCg00690 and AtCg00700

1298. photosystem II (PSII_h_EXP_88), EC 1.10.3.9
   2 H2O, water [chloroplast] + 4 H+, proton [chloroplast] + 4 Photon [chloroplast] + 2 Plastoquinone-9 [chloroplast] + 0.00586738 prot_G00210 [chloroplast] + 0.00847227 prot_G00221 [chloroplast] + 0.0043989 prot_G00256 [chloroplast] + 0.00851752 prot_G00338 [chloroplast] + 0.00354605 prot_G00504 [chloroplast] + 0.00411388 prot_G00621 [chloroplast] + 0.00334461 prot_G00713 [chloroplast] + 0.00721216 prot_G01132 [chloroplast] + 0.0106338 prot_G01526 [chloroplast] + 0.0033811 prot_G01571 [chloroplast] + 0.0254697 prot_G01602 [chloroplast] + 0.00330264 prot_G01630 [chloroplast] + 0.0170967 prot_G01661 [chloroplast] + 0.0112498 prot_G01666 [chloroplast] + 0.0118793 prot_G01703 [chloroplast] + 0.00150243 prot_P56781 [chloroplast] + 0.0025454 prot_P56782 [chloroplast] + 0.00239724 prot_P56790 [chloroplast] + 0.00163125 prot_P60129 [chloroplast] + 0.00139477 prot_P61839 [chloroplast] + 0.00161446 prot_P62095 [chloroplast] + 0.00152104 prot_P62100 [chloroplast] + 0.00138054 prot_P62109 [chloroplast] + 0.00172321 prot_P62113 [chloroplast] -> O2, oxygen [chloroplast] + 4 H+, proton [thylakoidLumen] + 2 Plastoquinol-9 [chloroplast]
   Genes: ATIshikawa_CG10140 and ATIshikawa_CG10200 and ATIshikawa_CG10300 and ATIshikawa_CG11170 and ATIshikawa_CG11340 and ATIshikawa_CG11470 and ATIshikawa_1G15610 and ATIshikawa_1G42930 and ATIshikawa_1G60460 and ATIshikawa_1G71010 and ATIshikawa_2G14360 and ATIshikawa_2G29790 and ATIshikawa_3G30240 and ATIshikawa_4G28850 and ATIshikawa_5G64990 and AtCg00070 and AtCg00080 and AtCg00220 and AtCg00300 and AtCg00550 and AtCg00560 and AtCg00570 and AtCg00690 and AtCg00700

1299. photosystem II (PSII_h_EXP_89), EC 1.10.3.9
   2 H2O, water [chloroplast] + 4 H+, proton [chloroplast] + 4 Photon [chloroplast] + 2 Plastoquinone-9 [chloroplast] + 0.00586738 prot_G00210 [chloroplast] + 0.00847227 prot_G00221 [chloroplast] + 0.0043989 prot_G00256 [chloroplast] + 0.00851752 prot_G00338 [chloroplast] + 0.00354605 prot_G00504 [chloroplast] + 0.00411388 prot_G00621 [chloroplast] + 0.00334461 prot_G00713 [chloroplast] + 0.00721216 prot_G01132 [chloroplast] + 0.0106338 prot_G01526 [chloroplast] + 0.0118793 prot_G01573 [chloroplast] + 0.0254697 prot_G01602 [chloroplast] + 0.00330264 prot_G01630 [chloroplast] + 0.0170967 prot_G01661 [chloroplast] + 0.0112498 prot_G01666 [chloroplast] + 0.0033811 prot_G01706 [chloroplast] + 0.00150243 prot_P56781 [chloroplast] + 0.0025454 prot_P56782 [chloroplast] + 0.00239724 prot_P56790 [chloroplast] + 0.00163125 prot_P60129 [chloroplast] + 0.00139477 prot_P61839 [chloroplast] + 0.00161446 prot_P62095 [chloroplast] + 0.00152104 prot_P62100 [chloroplast] + 0.00138054 prot_P62109 [chloroplast] + 0.00172321 prot_P62113 [chloroplast] -> O2, oxygen [chloroplast] + 4 H+, proton [thylakoidLumen] + 2 Plastoquinol-9 [chloroplast]
   Genes: ATIshikawa_CG10200 and ATIshikawa_CG10250 and ATIshikawa_CG10300 and ATIshikawa_CG11170 and ATIshikawa_CG11340 and ATIshikawa_CG11350 and ATIshikawa_1G15610 and ATIshikawa_1G42930 and ATIshikawa_1G60460 and ATIshikawa_1G71010 and ATIshikawa_2G14360 and ATIshikawa_2G29790 and ATIshikawa_3G30240 and ATIshikawa_4G28850 and ATIshikawa_5G64990 and AtCg00070 and AtCg00080 and AtCg00220 and AtCg00300 and AtCg00550 and AtCg00560 and AtCg00570 and AtCg00690 and AtCg00700